Results_151006_Aerobic_0.25_iMM904_NADcorrected_1127_FTHFLm_g_m_n_c (tlawrence3/Tasmanian-Devil): Cofactor and Prosthetic Group Biosynthesis
Organism: Saccharomyces cerevisiae S288C
15 reactions and 5 genes.
The model file names no subsystems; reactions are grouped by the subsystem or pathway that their identifiers have in BiGG, VMH, KEGG or MetaCyc, so a group may be only a fragment of its pathway.

- chorismate => 4_Hydroxybenzoate + Pyruvate in the cytosol. Chorismate pyruvate lyase (EC 4.1.3.40), no gene assigned.
- Dihydropteroate + L_Glutamate => 7 8 Dihydrofolate in the cytosol. Dihydrofolate synthase (EC 6.3.2.12, 6.3.2.17), no gene assigned.
- 2 Amino 4 hydroxy 6 erythro 1 2 3 trihydroxypropyl dihydropteridine triphosphate => Dihydroneopterin_monophosphate in the cytosol. Dihydroneopterin triphosphate pyrophosphatase (EC 3.6.1.67), no gene assigned.
- Isopentenyl_diphosphate <=> Dimethylallyl_diphosphate in the cytosol. Isopentenyl-diphosphate D-isomerase (EC 5.3.3.2), encoded by IDI1.
- Dimethylallyl_diphosphate + Isopentenyl_diphosphate => Geranyl_diphosphate in the cytosol. Dimethylallyltranstransferase (EC 2.5.1.1), encoded by ERG20.
- Geranyl_diphosphate + Isopentenyl_diphosphate => Farnesyl_diphosphate in the cytosol. Geranyltranstransferase (EC 2.5.1.10), encoded by ERG20.
- Nicotinamide adenine dinucleotide => Nicotinamide adenine dinucleotide phosphate in the cytosol. NAD kinase (EC 2.7.1.23), encoded by UTR1 or YEF1 or POS5.
- Nicotinamide adenine dinucleotide phosphate => Nicotinamide adenine dinucleotide in the cytosol. NADP phosphatase (EC 3.1.3.-, 3.1.3.1, 3.1.3.2), no gene assigned.
- 5 Amino 6 5 phosphoribitylamino uracil => 4 1 D Ribitylamino 5 aminouracil in the cytosol. Pyrimidine phosphatase (EC 3.1.3.-, 3.1.3.104), no gene assigned.
- D 4 Phosphopantothenate + L_Cysteine => N R 4 Phosphopantothenoyl L cysteine in the cytosol. Phosphopantothenate-cysteine ligase (EC 6.3.2.5), no gene assigned.
- N R 4 Phosphopantothenoyl L cysteine => CO2 + Pantetheine 4 phosphate in the cytosol. Phosphopantothenoylcysteine decarboxylase (EC 4.1.1.36), no gene assigned.
- AMP + Pantetheine 4 phosphate => Dephospho_CoA in the cytosol. Pantetheine-phosphate adenylyltransferase (EC 2.7.7.3), no gene assigned.
- Dephospho_CoA => Coenzyme_A in the cytosol. Dephospho-CoA kinase (EC 2.7.1.24), no gene assigned.
- Pyridoxamine 5 phosphate => Pyridoxamine in the cytosol. Hypothetical enyme (EC 3.1.3.74), no gene assigned.
- Pyridoxamine => Pyridoxamine 5 phosphate in the cytosol. Pyridoxamine kinase (EC 2.7.1.35), no gene assigned.